Scybalousia_sp900543675_corn_gapFilled_adapted (ParkinsonLab/Chicken_microbiome), a genome-scale metabolic model of an organism or community that the file does not name: subsystems with one or two reactions (part 1 of 2)
The model file names no subsystems; reactions are grouped by the subsystem or pathway that their identifiers have in BiGG, VMH, KEGG or MetaCyc, so a group may be only a fragment of its pathway.

1. diphosphate phosphohydrolase, EC 3.6.1.1
   H2O + PPi -> 2 Phosphate + H+  (cytosol)
   Genes: k141_315_11914_10295
2. Triphosphate phosphohydrolase, EC 3.6.1.1
   H2O + Triphosphate -> PPi + Phosphate + H+  (cytosol)
   Genes: k141_315_11914_10295
Subsystem: (aminomethyl)phosphonate degradation

1. diphosphate phosphohydrolase, EC 3.6.1.1
   H2O + PPi -> 2 Phosphate + H+  (cytosol)
   Genes: k141_315_11914_10295
2. Triphosphate phosphohydrolase, EC 3.6.1.1
   H2O + Triphosphate -> PPi + Phosphate + H+  (cytosol)
   Genes: k141_315_11914_10295
Subsystem: glyphosate degradation III

1. ATP phosphohydrolase (protein-secreting), EC 7.6.2.2, 3.6.3.44
   H2O + ATP -> Phosphate + H+ + ADP  (cytosol)
   Genes: (k141_212_4618_3920 or k141_237_451_1938 or k141_257_6107_4530 or k141_393_1128_3092 or k141_426_2492_1050 or k141_483_5670_6548 or k141_497_8488_7448 or k141_525_9412_8042 or k141_692_20927_19485 or k141_722_17217_18704 or k141_787_17988_19103) and k141_257_4441_2672 and k141_468_29047_31851
2. ATP phosphohydrolase (lipopolysaccharide-exporting), EC 7.5.2.5, 3.6.3.39
   H2O [cytosol] + ATP [cytosol] + kdo2-lipid a [cytosol] -> Phosphate [cytosol] + H+ [cytosol] + ADP [cytosol] + kdo2-lipid a [extracellular space]
   Genes: k141_257_4441_2672
Subsystem: PWY2B4Q-9

1. ATP phosphohydrolase (protein-secreting), EC 7.6.2.2, 3.6.3.44
   H2O + ATP -> Phosphate + H+ + ADP  (cytosol)
   Genes: (k141_212_4618_3920 or k141_237_451_1938 or k141_257_6107_4530 or k141_393_1128_3092 or k141_426_2492_1050 or k141_483_5670_6548 or k141_497_8488_7448 or k141_525_9412_8042 or k141_692_20927_19485 or k141_722_17217_18704 or k141_787_17988_19103) and k141_257_4441_2672 and k141_468_29047_31851
2. ATP phosphohydrolase (ferric-ion-transporting), EC 3.6.3.30, 7.2.2.e
   H2O [cytosol] + ATP [cytosol] + fe3 [extracellular space] -> Phosphate [cytosol] + H+ [cytosol] + ADP [cytosol] + fe3 [cytosol]
   Genes: k141_237_451_1938 or k141_497_8488_7448 or k141_722_17217_18704 or k141_787_17988_19103 or k141_257_4441_2672
Subsystem: arsenate detoxification III (mycothiol)

1. ATP phosphohydrolase (protein-secreting), EC 7.6.2.2, 3.6.3.44
   H2O + ATP -> Phosphate + H+ + ADP  (cytosol)
   Genes: (k141_212_4618_3920 or k141_237_451_1938 or k141_257_6107_4530 or k141_393_1128_3092 or k141_426_2492_1050 or k141_483_5670_6548 or k141_497_8488_7448 or k141_525_9412_8042 or k141_692_20927_19485 or k141_722_17217_18704 or k141_787_17988_19103) and k141_257_4441_2672 and k141_468_29047_31851
Subsystem: pyrimidine deoxyribonucleotides de novo biosynthesis III

1. ATP phosphohydrolase (protein-secreting), EC 7.6.2.2, 3.6.3.44
   H2O + ATP -> Phosphate + H+ + ADP  (cytosol)
   Genes: (k141_212_4618_3920 or k141_237_451_1938 or k141_257_6107_4530 or k141_393_1128_3092 or k141_426_2492_1050 or k141_483_5670_6548 or k141_497_8488_7448 or k141_525_9412_8042 or k141_692_20927_19485 or k141_722_17217_18704 or k141_787_17988_19103) and k141_257_4441_2672 and k141_468_29047_31851
2. xenobiotic-transporting ATPase, EC 7.6.2.2, 3.6.3.44
   H2O [cytosol] + ATP [cytosol] + Puromycin [cytosol] -> Phosphate [cytosol] + H+ [cytosol] + ADP [cytosol] + Puromycin [extracellular space]
   Genes: k141_257_4441_2672 and (k141_257_6107_4530 or k141_393_1128_3092 or k141_426_2492_1050 or k141_525_9412_8042 or k141_692_20927_19485) and k141_468_29047_31851
Subsystem: oleandomycin activation/inactivation

1. ATP phosphohydrolase (protein-secreting), EC 7.6.2.2, 3.6.3.44
   H2O + ATP -> Phosphate + H+ + ADP  (cytosol)
   Genes: (k141_212_4618_3920 or k141_237_451_1938 or k141_257_6107_4530 or k141_393_1128_3092 or k141_426_2492_1050 or k141_483_5670_6548 or k141_497_8488_7448 or k141_525_9412_8042 or k141_692_20927_19485 or k141_722_17217_18704 or k141_787_17988_19103) and k141_257_4441_2672 and k141_468_29047_31851
Subsystem: pyrimidine deoxyribonucleotides de novo biosynthesis I

1. ATP phosphohydrolase (protein-secreting), EC 7.6.2.2, 3.6.3.44
   H2O + ATP -> Phosphate + H+ + ADP  (cytosol)
   Genes: (k141_212_4618_3920 or k141_237_451_1938 or k141_257_6107_4530 or k141_393_1128_3092 or k141_426_2492_1050 or k141_483_5670_6548 or k141_497_8488_7448 or k141_525_9412_8042 or k141_692_20927_19485 or k141_722_17217_18704 or k141_787_17988_19103) and k141_257_4441_2672 and k141_468_29047_31851
Subsystem: pyrimidine deoxyribonucleotides biosynthesis from CTP

1. ATP phosphohydrolase (protein-secreting), EC 7.6.2.2, 3.6.3.44
   H2O + ATP -> Phosphate + H+ + ADP  (cytosol)
   Genes: (k141_212_4618_3920 or k141_237_451_1938 or k141_257_6107_4530 or k141_393_1128_3092 or k141_426_2492_1050 or k141_483_5670_6548 or k141_497_8488_7448 or k141_525_9412_8042 or k141_692_20927_19485 or k141_722_17217_18704 or k141_787_17988_19103) and k141_257_4441_2672 and k141_468_29047_31851
Subsystem: ATP biosynthesis

1. ATP phosphohydrolase (protein-secreting), EC 7.6.2.2, 3.6.3.44
   H2O + ATP -> Phosphate + H+ + ADP  (cytosol)
   Genes: (k141_212_4618_3920 or k141_237_451_1938 or k141_257_6107_4530 or k141_393_1128_3092 or k141_426_2492_1050 or k141_483_5670_6548 or k141_497_8488_7448 or k141_525_9412_8042 or k141_692_20927_19485 or k141_722_17217_18704 or k141_787_17988_19103) and k141_257_4441_2672 and k141_468_29047_31851
2. ATP phosphohydrolase (ferric-ion-transporting), EC 3.6.3.30, 7.2.2.e
   H2O [cytosol] + ATP [cytosol] + fe3 [extracellular space] -> Phosphate [cytosol] + H+ [cytosol] + ADP [cytosol] + fe3 [cytosol]
   Genes: k141_237_451_1938 or k141_497_8488_7448 or k141_722_17217_18704 or k141_787_17988_19103 or k141_257_4441_2672
Subsystem: arsenate detoxification II

1. ATP phosphohydrolase (protein-secreting), EC 7.6.2.2, 3.6.3.44
   H2O + ATP -> Phosphate + H+ + ADP  (cytosol)
   Genes: (k141_212_4618_3920 or k141_237_451_1938 or k141_257_6107_4530 or k141_393_1128_3092 or k141_426_2492_1050 or k141_483_5670_6548 or k141_497_8488_7448 or k141_525_9412_8042 or k141_692_20927_19485 or k141_722_17217_18704 or k141_787_17988_19103) and k141_257_4441_2672 and k141_468_29047_31851
2. ATP phosphohydrolase (ferric-ion-transporting), EC 3.6.3.30, 7.2.2.e
   H2O [cytosol] + ATP [cytosol] + fe3 [extracellular space] -> Phosphate [cytosol] + H+ [cytosol] + ADP [cytosol] + fe3 [cytosol]
   Genes: k141_237_451_1938 or k141_497_8488_7448 or k141_722_17217_18704 or k141_787_17988_19103 or k141_257_4441_2672
Subsystem: roxarsone degradation I

1. ATP phosphohydrolase (protein-secreting), EC 7.6.2.2, 3.6.3.44
   H2O + ATP -> Phosphate + H+ + ADP  (cytosol)
   Genes: (k141_212_4618_3920 or k141_237_451_1938 or k141_257_6107_4530 or k141_393_1128_3092 or k141_426_2492_1050 or k141_483_5670_6548 or k141_497_8488_7448 or k141_525_9412_8042 or k141_692_20927_19485 or k141_722_17217_18704 or k141_787_17988_19103) and k141_257_4441_2672 and k141_468_29047_31851
2. ATP phosphohydrolase (lipopolysaccharide-exporting), EC 7.5.2.5, 3.6.3.39
   H2O [cytosol] + ATP [cytosol] + kdo2-lipid a [cytosol] -> Phosphate [cytosol] + H+ [cytosol] + ADP [cytosol] + kdo2-lipid a [extracellular space]
   Genes: k141_257_4441_2672
Subsystem: PWY-8421

1. ATP phosphohydrolase (protein-secreting), EC 7.6.2.2, 3.6.3.44
   H2O + ATP -> Phosphate + H+ + ADP  (cytosol)
   Genes: (k141_212_4618_3920 or k141_237_451_1938 or k141_257_6107_4530 or k141_393_1128_3092 or k141_426_2492_1050 or k141_483_5670_6548 or k141_497_8488_7448 or k141_525_9412_8042 or k141_692_20927_19485 or k141_722_17217_18704 or k141_787_17988_19103) and k141_257_4441_2672 and k141_468_29047_31851
2. ATP phosphohydrolase (lipopolysaccharide-exporting), EC 7.5.2.5, 3.6.3.39
   H2O [cytosol] + ATP [cytosol] + kdo2-lipid a [cytosol] -> Phosphate [cytosol] + H+ [cytosol] + ADP [cytosol] + kdo2-lipid a [extracellular space]
   Genes: k141_257_4441_2672
Subsystem: PWY-8422

1. ATP phosphohydrolase (protein-secreting), EC 7.6.2.2, 3.6.3.44
   H2O + ATP -> Phosphate + H+ + ADP  (cytosol)
   Genes: (k141_212_4618_3920 or k141_237_451_1938 or k141_257_6107_4530 or k141_393_1128_3092 or k141_426_2492_1050 or k141_483_5670_6548 or k141_497_8488_7448 or k141_525_9412_8042 or k141_692_20927_19485 or k141_722_17217_18704 or k141_787_17988_19103) and k141_257_4441_2672 and k141_468_29047_31851
2. ATP phosphohydrolase (lipopolysaccharide-exporting), EC 7.5.2.5, 3.6.3.39
   H2O [cytosol] + ATP [cytosol] + kdo2-lipid a [cytosol] -> Phosphate [cytosol] + H+ [cytosol] + ADP [cytosol] + kdo2-lipid a [extracellular space]
   Genes: k141_257_4441_2672
Subsystem: PWY-8423

1. ATP phosphohydrolase (protein-secreting), EC 7.6.2.2, 3.6.3.44
   H2O + ATP -> Phosphate + H+ + ADP  (cytosol)
   Genes: (k141_212_4618_3920 or k141_237_451_1938 or k141_257_6107_4530 or k141_393_1128_3092 or k141_426_2492_1050 or k141_483_5670_6548 or k141_497_8488_7448 or k141_525_9412_8042 or k141_692_20927_19485 or k141_722_17217_18704 or k141_787_17988_19103) and k141_257_4441_2672 and k141_468_29047_31851
2. phosphate-transporting ATPase, EC 3.6.3.27, 3.A.1.7.-, 7.3.2.1
   H2O [cytosol] + ATP [cytosol] + Phosphate [extracellular space] -> 2 Phosphate [cytosol] + H+ [cytosol] + ADP [cytosol]
   Genes: k141_257_6107_4530 or k141_257_4441_2672 or k141_483_5670_6548 or k141_525_9628_8054 or k141_692_20927_19485 or k141_787_17988_19103 or k141_473_6720_5716 or k141_497_8488_7448
Subsystem: PI-ABC-TRANS

1. ATP phosphohydrolase (protein-secreting), EC 7.6.2.2, 3.6.3.44
   H2O + ATP -> Phosphate + H+ + ADP  (cytosol)
   Genes: (k141_212_4618_3920 or k141_237_451_1938 or k141_257_6107_4530 or k141_393_1128_3092 or k141_426_2492_1050 or k141_483_5670_6548 or k141_497_8488_7448 or k141_525_9412_8042 or k141_692_20927_19485 or k141_722_17217_18704 or k141_787_17988_19103) and k141_257_4441_2672 and k141_468_29047_31851
Subsystem: NA-F0F1ATPSYN

1. ATP:L-methionine S-adenosyltransferase, EC 2.5.1.6, 2.4.2.13
   H2O + ATP + L-Methionine -> PPi + Phosphate + H+ + S-Adenosyl-L-methionine  (cytosol)
   Genes: k141_710_32789_31659
2. ATP:L-selenomethione S-adenosyltransferase, EC 2.5.1.6, 2.4.2.13
   H2O + ATP + Selenomethionine -> PPi + Phosphate + H+ + Se-Adenosylselenomethionine  (cytosol)
   Genes: k141_710_32789_31659
Subsystem: L-methionine degradation I (to L-homocysteine)

1. ATP:L-methionine S-adenosyltransferase, EC 2.5.1.6, 2.4.2.13
   H2O + ATP + L-Methionine -> PPi + Phosphate + H+ + S-Adenosyl-L-methionine  (cytosol)
   Genes: k141_710_32789_31659
2. ATP:L-selenomethione S-adenosyltransferase, EC 2.5.1.6, 2.4.2.13
   H2O + ATP + Selenomethionine -> PPi + Phosphate + H+ + Se-Adenosylselenomethionine  (cytosol)
   Genes: k141_710_32789_31659
Subsystem: S-adenosyl-L-methionine cycle II

1. ATP:L-methionine S-adenosyltransferase, EC 2.5.1.6, 2.4.2.13
   H2O + ATP + L-Methionine -> PPi + Phosphate + H+ + S-Adenosyl-L-methionine  (cytosol)
   Genes: k141_710_32789_31659
2. ATP:L-selenomethione S-adenosyltransferase, EC 2.5.1.6, 2.4.2.13
   H2O + ATP + Selenomethionine -> PPi + Phosphate + H+ + Se-Adenosylselenomethionine  (cytosol)
   Genes: k141_710_32789_31659
Subsystem: S-adenosyl-L-methionine salvage I

1. ATP:L-methionine S-adenosyltransferase, EC 2.5.1.6, 2.4.2.13
   H2O + ATP + L-Methionine -> PPi + Phosphate + H+ + S-Adenosyl-L-methionine  (cytosol)
   Genes: k141_710_32789_31659
2. ATP:L-selenomethione S-adenosyltransferase, EC 2.5.1.6, 2.4.2.13
   H2O + ATP + Selenomethionine -> PPi + Phosphate + H+ + Se-Adenosylselenomethionine  (cytosol)
   Genes: k141_710_32789_31659
Subsystem: S-adenosyl-L-methionine biosynthesis

1. ATP:L-methionine S-adenosyltransferase, EC 2.5.1.6, 2.4.2.13
   H2O + ATP + L-Methionine -> PPi + Phosphate + H+ + S-Adenosyl-L-methionine  (cytosol)
   Genes: k141_710_32789_31659
2. ATP:L-selenomethione S-adenosyltransferase, EC 2.5.1.6, 2.4.2.13
   H2O + ATP + Selenomethionine -> PPi + Phosphate + H+ + Se-Adenosylselenomethionine  (cytosol)
   Genes: k141_710_32789_31659
Subsystem: PWY-6151-GS

1. deamido-NAD+:ammonia ligase (AMP-forming), EC 6.3.5.1
   ATP + NH3 + Deamido-NAD -> PPi + 2 H+ + NAD + AMP  (cytosol)
   Genes: k141_769_20824_22728
2. Deamido-NAD+:L-glutamine amido-ligase (AMP-forming), EC 6.3.5.1
   H2O + ATP + Deamido-NAD + L-Glutamine -> PPi + 2 H+ + NAD + AMP + L-Glutamate  (cytosol)
   Genes: k141_769_20824_22728
Subsystem: NAD biosynthesis from 2-amino-3-carboxymuconate semialdehyde

1. deamido-NAD+:ammonia ligase (AMP-forming), EC 6.3.5.1
   ATP + NH3 + Deamido-NAD -> PPi + 2 H+ + NAD + AMP  (cytosol)
   Genes: k141_769_20824_22728
2. Deamido-NAD+:L-glutamine amido-ligase (AMP-forming), EC 6.3.5.1
   H2O + ATP + Deamido-NAD + L-Glutamine -> PPi + 2 H+ + NAD + AMP + L-Glutamate  (cytosol)
   Genes: k141_769_20824_22728
Subsystem: NAD salvage pathway II (PNC IV cycle)

1. deamido-NAD+:ammonia ligase (AMP-forming), EC 6.3.5.1
   ATP + NH3 + Deamido-NAD -> PPi + 2 H+ + NAD + AMP  (cytosol)
   Genes: k141_769_20824_22728
2. Deamido-NAD+:L-glutamine amido-ligase (AMP-forming), EC 6.3.5.1
   H2O + ATP + Deamido-NAD + L-Glutamine -> PPi + 2 H+ + NAD + AMP + L-Glutamate  (cytosol)
   Genes: k141_769_20824_22728
Subsystem: NAD de novo biosynthesis IV (anaerobic)

1. deamido-NAD+:ammonia ligase (AMP-forming), EC 6.3.5.1
   ATP + NH3 + Deamido-NAD -> PPi + 2 H+ + NAD + AMP  (cytosol)
   Genes: k141_769_20824_22728
2. Deamido-NAD+:L-glutamine amido-ligase (AMP-forming), EC 6.3.5.1
   H2O + ATP + Deamido-NAD + L-Glutamine -> PPi + 2 H+ + NAD + AMP + L-Glutamate  (cytosol)
   Genes: k141_769_20824_22728
Subsystem: NAD de novo biosynthesis III

1. deamido-NAD+:ammonia ligase (AMP-forming), EC 6.3.5.1
   ATP + NH3 + Deamido-NAD -> PPi + 2 H+ + NAD + AMP  (cytosol)
   Genes: k141_769_20824_22728
2. Deamido-NAD+:L-glutamine amido-ligase (AMP-forming), EC 6.3.5.1
   H2O + ATP + Deamido-NAD + L-Glutamine -> PPi + 2 H+ + NAD + AMP + L-Glutamate  (cytosol)
   Genes: k141_769_20824_22728
Subsystem: NAD de novo biosynthesis I (from aspartate)

1. acetyl-CoA:phosphate acetyltransferase, EC 2.3.1.8
   Phosphate + Acetyl-CoA <-> CoA + Acetylphosphate  (cytosol)
   Genes: k141_750_16519_15533
2. ATP:acetate phosphotransferase, EC 2.7.2.1
   ATP + Acetate <-> ADP + Acetylphosphate  (cytosol)
   Genes: k141_363_3109_1940
Subsystem: acetylene degradation

1. acetyl-CoA:phosphate acetyltransferase, EC 2.3.1.8
   Phosphate + Acetyl-CoA <-> CoA + Acetylphosphate  (cytosol)
   Genes: k141_750_16519_15533
2. ATP:acetate phosphotransferase, EC 2.7.2.1
   ATP + Acetate <-> ADP + Acetylphosphate  (cytosol)
   Genes: k141_363_3109_1940
Subsystem: L-lysine fermentation to acetate and butanoate

1. acetyl-CoA:phosphate acetyltransferase, EC 2.3.1.8
   Phosphate + Acetyl-CoA <-> CoA + Acetylphosphate  (cytosol)
   Genes: k141_750_16519_15533
2. ATP:acetate phosphotransferase, EC 2.7.2.1
   ATP + Acetate <-> ADP + Acetylphosphate  (cytosol)
   Genes: k141_363_3109_1940
Subsystem: gallate degradation III (anaerobic)

1. acetyl-CoA:phosphate acetyltransferase, EC 2.3.1.8
   Phosphate + Acetyl-CoA <-> CoA + Acetylphosphate  (cytosol)
   Genes: k141_750_16519_15533
2. ATP:acetate phosphotransferase, EC 2.7.2.1
   ATP + Acetate <-> ADP + Acetylphosphate  (cytosol)
   Genes: k141_363_3109_1940
Subsystem: acetate and ATP formation from acetyl-CoA I

1. acetyl-CoA:phosphate acetyltransferase, EC 2.3.1.8
   Phosphate + Acetyl-CoA <-> CoA + Acetylphosphate  (cytosol)
   Genes: k141_750_16519_15533
2. ATP:acetate phosphotransferase, EC 2.7.2.1
   ATP + Acetate <-> ADP + Acetylphosphate  (cytosol)
   Genes: k141_363_3109_1940
Subsystem: ethanolamine utilization

1. acetyl-CoA:phosphate acetyltransferase, EC 2.3.1.8
   Phosphate + Acetyl-CoA <-> CoA + Acetylphosphate  (cytosol)
   Genes: k141_750_16519_15533
Subsystem: sulfoacetaldehyde degradation I

1. acetyl-CoA:phosphate acetyltransferase, EC 2.3.1.8
   Phosphate + Acetyl-CoA <-> CoA + Acetylphosphate  (cytosol)
   Genes: k141_750_16519_15533
2. ATP:acetate phosphotransferase, EC 2.7.2.1
   ATP + Acetate <-> ADP + Acetylphosphate  (cytosol)
   Genes: k141_363_3109_1940
Subsystem: pyruvate fermentation to acetate II

1. acetyl-CoA:phosphate acetyltransferase, EC 2.3.1.8
   Phosphate + Acetyl-CoA <-> CoA + Acetylphosphate  (cytosol)
   Genes: k141_750_16519_15533
Subsystem: sulfolactate degradation II

1. acetyl-CoA:phosphate acetyltransferase, EC 2.3.1.8
   Phosphate + Acetyl-CoA <-> CoA + Acetylphosphate  (cytosol)
   Genes: k141_750_16519_15533
2. ATP:acetate phosphotransferase, EC 2.7.2.1
   ATP + Acetate <-> ADP + Acetylphosphate  (cytosol)
   Genes: k141_363_3109_1940
Subsystem: (S)-lactate fermentation to propanoate, acetate and hydrogen

1. oxalate:oxygen oxidoreductase, EC 1.2.3.4
   2 H+ + O2 + Oxalate -> 2 CO2 + H2O2  (cytosol)
   Genes: k141_762_17596_15857
Subsystem: oxalate degradation IV

1. ATP:acetate phosphotransferase, EC 2.7.2.1
   ATP + Acetate <-> ADP + Acetylphosphate  (cytosol)
   Genes: k141_363_3109_1940
2. acetyl-phosphate ammonia:thioredoxin disulfide oxidoreductase(glycine-forming), EC 1.21.4.2
   Phosphate + H+ + Glycine + trdrd -> H2O + NH3 + Acetylphosphate + trdox  (cytosol)
Subsystem: purine nucleobases degradation I (anaerobic)

1. ATP:acetate phosphotransferase, EC 2.7.2.1
   ATP + Acetate <-> ADP + Acetylphosphate  (cytosol)
   Genes: k141_363_3109_1940
Subsystem: glycine degradation (Stickland reaction)

1. ATP:GMP phosphotransferase, EC 2.7.4.8
   H+ + ATP + GMP <-> ADP + GDP  (cytosol)
   Genes: k141_734_15321_15938
2. ATP:(d)GMP phosphotransferase, EC 2.7.4.8
   H+ + ATP + dGMP <-> ADP + dGDP  (cytosol)
   Genes: k141_734_15321_15938
Subsystem: guanosine ribonucleotides de novo biosynthesis

1. L-Alanine:glyoxylate aminotransferase, EC 2.6.1.44
   L-Alanine + Glyoxalate -> Pyruvate + Glycine  (cytosol)
   Genes: k141_413_2955_1882
Subsystem: glycine biosynthesis III

1. UDP-N-acetyl-D-glucosamine 4-epimerase, EC 5.1.3.7
   UDP-N-acetylglucosamine <-> UDP-N-acetyl-D-galactosamine  (cytosol)
   Genes: k141_490_2062_3051
Subsystem: UDP-N-acetyl-D-galactosamine biosynthesis I

1. UDP-N-acetyl-D-glucosamine 4-epimerase, EC 5.1.3.7
   UDP-N-acetylglucosamine <-> UDP-N-acetyl-D-galactosamine  (cytosol)
   Genes: k141_490_2062_3051
Subsystem: teichuronic acid biosynthesis (B. subtilis 168)

1. L-Arginine iminohydrolase, EC 3.5.3.6
   H2O + L-Arginine -> NH3 + Citrulline  (cytosol)
2. Carbamoyl-phosphate:L-ornithine carbamoyltransferase, EC 2.1.3.3
   Carbamoylphosphate + Ornithine <-> Phosphate + H+ + Citrulline  (cytosol)
   Genes: k141_497_4720_3785
Subsystem: L-ornithine degradation II (Stickland reaction)

1. L-Arginine iminohydrolase, EC 3.5.3.6
   H2O + L-Arginine -> NH3 + Citrulline  (cytosol)
2. Carbamoyl-phosphate:L-ornithine carbamoyltransferase, EC 2.1.3.3
   Carbamoylphosphate + Ornithine <-> Phosphate + H+ + Citrulline  (cytosol)
   Genes: k141_497_4720_3785
Subsystem: PWY-8187

1. L-Arginine iminohydrolase, EC 3.5.3.6
   H2O + L-Arginine -> NH3 + Citrulline  (cytosol)
Subsystem: Dummy subsystem

1. UTP:ammonia ligase(ADP-forming), EC 6.3.4.2
   ATP + NH3 + UTP -> Phosphate + 2 H+ + ADP + CTP  (cytosol)
   Genes: k141_781_20929_22530
2. UTP:L-glutamine amido-ligase (ADP-forming), EC 6.3.4.2
   H2O + ATP + L-Glutamine + UTP -> Phosphate + 2 H+ + ADP + L-Glutamate + CTP  (cytosol)
   Genes: k141_781_20929_22530
Subsystem: UTP and CTP de novo biosynthesis

1. propanoyl-CoA:phosphate propanoyltransferase, EC 2.3.1.222
   Phosphate + Propionyl-CoA <-> CoA + Propionyl phosphate  (cytosol)
   Genes: k141_750_16519_15533
2. ATP:branched-chain-fatty-acid 1-phosphotransferase, EC 2.7.2.7, 2.7.2.1, 2.7.2.15, 2.7.2.14
   H+ + ATP + Isobutyrate <-> ADP + 2-Methylpropionyl phosphate  (cytosol)
   Genes: k141_363_3112_1928
Subsystem: L-threonine degradation I

1. propanoyl-CoA:phosphate propanoyltransferase, EC 2.3.1.222
   Phosphate + Propionyl-CoA <-> CoA + Propionyl phosphate  (cytosol)
   Genes: k141_750_16519_15533
2. ATP:branched-chain-fatty-acid 1-phosphotransferase, EC 2.7.2.7, 2.7.2.1, 2.7.2.15, 2.7.2.14
   H+ + ATP + Isobutyrate <-> ADP + 2-Methylpropionyl phosphate  (cytosol)
   Genes: k141_363_3112_1928
Subsystem: (S)-propane-1,2-diol degradation

1. Formate:tetrahydrofolate ligase (ADP-forming), EC 6.3.4.3
   ATP + Formate + Tetrahydrofolate -> Phosphate + ADP + 10-Formyltetrahydrofolate  (cytosol)
   Genes: k141_734_43476_44939
Subsystem: reductive acetyl coenzyme A pathway I (homoacetogenic bacteria)

1. Formate:tetrahydrofolate ligase (ADP-forming), EC 6.3.4.3
   ATP + Formate + Tetrahydrofolate -> Phosphate + ADP + 10-Formyltetrahydrofolate  (cytosol)
   Genes: k141_734_43476_44939
Subsystem: formate assimilation into 5,10-methylenetetrahydrofolate

1. Formate:tetrahydrofolate ligase (ADP-forming), EC 6.3.4.3
   ATP + Formate + Tetrahydrofolate -> Phosphate + ADP + 10-Formyltetrahydrofolate  (cytosol)
   Genes: k141_734_43476_44939
Subsystem: folate polyglutamylation

1. Formate:tetrahydrofolate ligase (ADP-forming), EC 6.3.4.3
   ATP + Formate + Tetrahydrofolate -> Phosphate + ADP + 10-Formyltetrahydrofolate  (cytosol)
   Genes: k141_734_43476_44939
Subsystem: folate transformations I

1. Formate:tetrahydrofolate ligase (ADP-forming), EC 6.3.4.3
   ATP + Formate + Tetrahydrofolate -> Phosphate + ADP + 10-Formyltetrahydrofolate  (cytosol)
   Genes: k141_734_43476_44939
Subsystem: LWP-GS

1. D-tagatose 1,6-bisphosphate D-glyceraldehyde-3-phosphate-lyase (glycerone-phosphate-forming), EC 4.1.2.40
   D-Tagatose 1,6-biphosphate <-> Glyceraldehyde3-phosphate + Glycerone-phosphate  (cytosol)
   Genes: k141_491_3357_4193
Subsystem: galactitol degradation

1. D-tagatose 1,6-bisphosphate D-glyceraldehyde-3-phosphate-lyase (glycerone-phosphate-forming), EC 4.1.2.40
   D-Tagatose 1,6-biphosphate <-> Glyceraldehyde3-phosphate + Glycerone-phosphate  (cytosol)
   Genes: k141_491_3357_4193
Subsystem: lactose and galactose degradation I

1. D-tagatose 1,6-bisphosphate D-glyceraldehyde-3-phosphate-lyase (glycerone-phosphate-forming), EC 4.1.2.40
   D-Tagatose 1,6-biphosphate <-> Glyceraldehyde3-phosphate + Glycerone-phosphate  (cytosol)
   Genes: k141_491_3357_4193
Subsystem: N-acetyl-D-galactosamine degradation

1. D-tagatose 1,6-bisphosphate D-glyceraldehyde-3-phosphate-lyase (glycerone-phosphate-forming), EC 4.1.2.40
   D-Tagatose 1,6-biphosphate <-> Glyceraldehyde3-phosphate + Glycerone-phosphate  (cytosol)
   Genes: k141_491_3357_4193
Subsystem: D-galactosamine and N-acetyl-D-galactosamine degradation

1. D-tagatose 1,6-bisphosphate D-glyceraldehyde-3-phosphate-lyase (glycerone-phosphate-forming), EC 4.1.2.40
   D-Tagatose 1,6-biphosphate <-> Glyceraldehyde3-phosphate + Glycerone-phosphate  (cytosol)
   Genes: k141_491_3357_4193
Subsystem: D-tagatose degradation

1. Uridine ribohydrolase, EC 3.2.2.3
   H2O + Uridine <-> Uracil + D-Ribose  (cytosol)
   Genes: k141_762_17614_15926
2. Uridine ribohydrolase, EC 3.2.2.3
   H2O + Uridine <-> Uracil + beta-D-Ribofuranose  (cytosol)
   Genes: k141_762_17614_15926
Subsystem: pyrimidine ribonucleosides salvage II

1. Uridine ribohydrolase, EC 3.2.2.3
   H2O + Uridine <-> Uracil + D-Ribose  (cytosol)
   Genes: k141_762_17614_15926
2. Uridine ribohydrolase, EC 3.2.2.3
   H2O + Uridine <-> Uracil + beta-D-Ribofuranose  (cytosol)
   Genes: k141_762_17614_15926
Subsystem: pyrimidine ribonucleosides salvage III